Purine metabolism in Saccharomyces cerevisiae S288C
Subsystem of Model Exported from COBRA Toolbox (hongzhonglu/yeast_GEM_multi_omics_analysis), a genome-scale metabolic model of Saccharomyces cerevisiae S288C. It holds 50 reactions and 30 genes.

1. adenosine monophosphate deaminase
   AMP + H+ + H2O → ammonium + IMP  (cytoplasm)
   Genes: AMD1

2. adenylosuccinate synthase
   GTP + IMP + L-aspartate → adenylo-succinate + GDP + 2 H+ + phosphate  (cytoplasm)
   Genes: ADE12

3. adenylosuccinate lyase
   adenylo-succinate ⇌ AMP + fumarate  (cytoplasm)
   Genes: ADE13

4. IMP dehydrogenase
   H2O + IMP + NAD → H+ + NADH + xanthosine-5-phosphate  (cytoplasm)
   Genes: IMD2 or IMD3 or IMD4

5. GMP synthase
   ATP + H2O + L-glutamine + xanthosine-5-phosphate → AMP + diphosphate + GMP + 2 H+ + L-glutamate  (cytoplasm)
   Genes: GUA1

6. guanylate kinase
   ATP + GMP → ADP + GDP  (cytoplasm)
   Genes: GUK1

7. guanylate kinase (GMP:dATP)
   dATP + GMP ⇌ dADP + GDP  (cytoplasm)
   Genes: GUK1

8. nucleoside diphosphate kinase
   ATP + dADP → ADP + dATP  (cytoplasm)
   Genes: YNK1

9. dATP deamination
   dATP + H+ + H2O → ammonium + dITP  (cytoplasm)

10. nucleoside diphosphate kinase
   ATP + dIDP ⇌ ADP + dITP  (cytoplasm)
   Genes: YNK1

11. dADP deamination
   dADP + H+ + H2O → ammonium + dIDP  (cytoplasm)

12. deoxyadenylate kinase
   ATP + dAMP ⇌ ADP + dADP  (cytoplasm)
   Genes: FAP7

13. 5'-nucleotidase (XMP)
   H2O + xanthosine-5-phosphate → phosphate + xanthosine  (cytoplasm)

14. inosine monophosphate cyclohydrolase
   phosphoribosyl-formamido-carboxamide ⇌ H2O + IMP  (cytoplasm)
   Genes: ADE16 or ADE17

15. adenylate cyclase
   ATP → 3',5'-cyclic AMP + diphosphate  (cytoplasm)
   Genes: CYR1

16. adenylate kinase
   AMP + ATP → 2 ADP  (cytoplasm)
   Genes: FAP7 or ADK1

17. nucleoside diphosphate kinase
   ATP + GDP → ADP + GTP  (cytoplasm)
   Genes: YNK1

18. nucleoside triphosphatase
   GTP + H2O → GDP + H+ + phosphate  (cytoplasm)
   Genes: FUN12 or DNM1 or YND1

19. phosphoribosylpyrophosphate amidotransferase
   H2O + L-glutamine + PRPP → 5-phosphoribosylamine + diphosphate + L-glutamate  (cytoplasm)
   Genes: ADE4

20. phosphoribosylglycinamidine synthetase
   5-phosphoribosylamine + ATP + L-glycine → 5-phospho-ribosyl-glycineamide + ADP + H+ + phosphate  (cytoplasm)
   Genes: ADE57

21. glycinamide ribotide transformylase
   10-formyl-THF + 5-phospho-ribosyl-glycineamide → 5'-phosphoribosyl-N-formylglycineamide + H+ + THF  (cytoplasm)
   Genes: ADE8

22. 5'-phosphoribosylformyl glycinamidine synthetase
   5'-phosphoribosyl-N-formylglycineamide + ATP + H2O + L-glutamine → 5'-phosphoribosyl-N-formylglycineamidine + ADP + H+ + L-glutamate + phosphate  (cytoplasm)
   Genes: ADE6

23. phopshoribosylaminoimidazole synthetase
   5'-phosphoribosyl-N-formylglycineamidine + ATP → 5'-phosphoribosyl-5-aminoimidazole + ADP + H+ + phosphate  (cytoplasm)
   Genes: ADE57
   Note: MetaNetX ID curated (PR #220) | alternative MetaNetX ID MNXR108734 (PR #220) | model.S(601,678) curated (PR #222)

24. phosphoribosylaminoimidazole-carboxylase
   5'-phosphoribosyl-5-aminoimidazole + CO2 → H+ + phosphoribosyl-carboxy-aminoimidazole  (cytoplasm)
   Genes: ADE2
   Note: alternative MetaNetX ID MNXR136160 (PR #220) | KEGG ID curated (PR #220) | alternative KEGG ID "R07404, R7405" (PR #220) | model.S(288,700) curated (PR #222) | model.S(324,700) curated (PR #222) | model.S(610,700) curated (PR #222) | model.S(1035,700) curated (PR #222)

25. phosphoribosyl amino imidazolesuccinocarbozamide synthetase
   ATP + L-aspartate + phosphoribosyl-carboxy-aminoimidazole → 5'-phosphoribosyl-4-(N-succinocarboxamide)-5-aminoimidazole + ADP + 2 H+ + phosphate  (cytoplasm)
   Genes: ADE1
   Note: model.S(601,697) curated (PR #222)

26. adenylosuccinate lyase (AICAR)
   5'-phosphoribosyl-4-(N-succinocarboxamide)-5-aminoimidazole → AICAR + fumarate  (cytoplasm)
   Genes: ADE13

27. phosphoribosylaminoimidazolecarboxamide formyltransferase
   10-formyl-THF + AICAR ⇌ phosphoribosyl-formamido-carboxamide + THF  (cytoplasm)
   Genes: ADE16 or ADE17

28. ribonucleoside-triphosphate reductase (ATP)
   ATP + H+ + TRX1 → dATP + H2O + TRX1 disulphide  (cytoplasm)
   Genes: TRX2
   Note: alternative MetaNetX ID MNXR137376 (PR #220) | model.S(601,741) curated (PR #222)

29. ribonucleoside-triphosphate reductase (GTP)
   GTP + H+ + TRX1 → dGTP + H2O + TRX1 disulphide  (cytoplasm)
   Genes: TRX2
   Note: alternative MetaNetX ID MNXR137377 (PR #220) | model.S(601,743) curated (PR #222)

30. nucleoside-triphosphatase (dGTP)
   dGTP + H2O → dGDP + H+ + phosphate  (cytoplasm)

31. deoxyguanylate kinase (dGMP:ATP)
   ATP + dGMP ⇌ ADP + dGDP  (cytoplasm)
   Genes: GUK1

32. nucleoside diphosphate kinase
   ATP + dGDP → ADP + dGTP  (cytoplasm)
   Genes: YNK1

33. nucleoside-diphosphatase (dGDP)
   dGDP + H2O → dGMP + H+ + phosphate  (cytoplasm)

34. ribonucleotide reductase
   ADP + H+ + TRX1 → dADP + H2O + TRX1 disulphide  (cytoplasm)
   Genes: RNR1 or RNR4 or RNR3 or RNR2
   Note: alternative MetaNetX ID MNXR137337 (PR #220) | model.S(601,745) curated (PR #222)

35. ribonucleotide reductase
   ADP + H+ + TRX1 → dADP + H2O + TRX1 disulphide  (cytoplasm)
   Genes: RNR1 or RNR4 or RNR3 or RNR2
   Note: alternative MetaNetX ID MNXR137337 (PR #220) | model.S(607,746) curated (PR #222)

36. ribonucleotide reductase
   GDP + H+ + TRX1 → dGDP + H2O + TRX1 disulphide  (cytoplasm)
   Genes: RNR1 or RNR4 or RNR3 or RNR2
   Note: alternative MetaNetX ID MNXR137338 (PR #220) | model.S(601,749) curated (PR #222)

37. ribonucleotide reductase
   GDP + H+ + TRX1 → dGDP + H2O + TRX1 disulphide  (cytoplasm)
   Genes: RNR1 or RNR4 or RNR3 or RNR2
   Note: alternative MetaNetX ID MNXR137338 (PR #220) | model.S(607,750) curated (PR #222)

38. 5'-nucleotidase (AMP)
   AMP + H2O → adenosine + phosphate  (cytoplasm)

39. adenosine kinase
   adenosine + ATP → ADP + AMP + H+  (cytoplasm)
   Genes: ADO1

40. adenosine phosphorylase
   adenosine + phosphate ⇌ adenine + alpha-D-ribose 1-phosphate(2-)  (cytoplasm)
   Genes: PNP1
   Note: New rxns from databases curation (PR #304)

41. ATP deamination
   ATP + H+ + H2O → ammonium + ITP  (cytoplasm)

42. ADP deamination
   ADP + H+ + H2O → ammonium + IDP  (cytoplasm)

43. nucleoside diphosphate kinase
   ATP + IDP → ADP + ITP  (cytoplasm)
   Genes: YNK1

44. insosine kinase
   ATP + inosine → ADP + H+ + IMP  (cytoplasm)

45. alkaline phosphatase
   H2O + guanosine 2'-monophosphate → guanosine + phosphate  (cytoplasm)

46. guanosine kinase
   ATP + guanosine → ADP + GMP + H+  (cytoplasm)

47. Guanosine 3'-phosphate phosphohydrolase
   H2O + 3'-GMP → guanosine + phosphate  (cytoplasm)

48. adenosine 3'-phosphate phosphohydrolase
   H2O + 3'-AMP → adenosine + phosphate  (cytoplasm)

49. alkaline phosphatase
   adenosine 2'-phosphate + H2O → adenosine + phosphate  (cytoplasm)

50. guanylate cyclase
   GTP → 3',5'-cyclic GMP + diphosphate  (cytoplasm)
   Genes: CYR1
   Note: New rxns from databases curation (PR #304)